# Nitrogen cycle - Thiohalocapsa sp. PB-PSB1
KEGG pathway thip01310
Organism: Thiohalocapsa sp. PB-PSB1 (Prokaryotes > Bacteria > other Gammaproteobacteria > Thiohalocapsa)
The steps and any description are KEGG's general ones. This genome's genes are matched to them by orthology.
Class: Pathway map

This map is essentially the same as map00910 Nitrogen metabolism, but an emphasis here is how chemical compounds are transformed as a biogeochemical cycle and how different microorganisms are involved in specific transformation processes represented by KEGG module M numbers. They include: nitrogen fixation of converting atmospheric nitrogen to ammonia by diazotrophs, such as Rhizobium and Klebsiella, nitrification or oxidation of ammonia to nitrite and nitrate by denitrifying bacteria, such as Nitrosospira, denitrification or reduction of nitrate ultimately to molecular nitrogen by denitrifying bacteria, such as Pseudomonas, dissimilatory nitrate reduction from nitrate to ammonia by many bacteria including Enterobacteria, and annamox or anaerobic ammonium oxidation for conversion of nitrite and ammonium ion directly to molecular nitrogen by certain Planctomycetota. In the nitrogen cycle, eukaryotes are involved only in the energy-consuming assimilatory nitrate reduction. More details of organism groups responsible for each transformation step can be viewed from Taxonomy mapping.

## Reactions
- Nitrogen => Ammonia. 16 ATP + Nitrogen + 8 Reduced ferredoxin + 8 H+ + 16 H2O <=> 16 Orthophosphate + 16 ADP + 8 Oxidized ferredoxin + 2 Ammonia + Hydrogen (R05185, EC 1.18.6.1). Catalysed by nitrogenase molybdenum-iron protein alpha chain: nifD (N838_09315); nitrogenase iron protein NifH: nifH (N838_09320); nitrogenase molybdenum-iron protein beta chain: nifK (N838_09310).
- Hydroxylamine => Nitrite. Hydroxylamine + H2O + 4 Ferricytochrome c <=> Nitrite + 4 Ferrocytochrome c + 5 H+ (R10164, EC 1.7.2.6). Catalysed by hydroxylamine dehydrogenase: N838_23495.

## Modules complete in this genome
- Nitrogen fixation, nitrogen => ammonia (M00175)
